Pseudomonas aeruginosa UCBPP-PA14 (sidrho/Capstone-modeling): Butanoate metabolism
Organism: Pseudomonas aeruginosa UCBPP-PA14
15 reactions and 17 genes.

reaction | equation | compartment | EC | gene rule | PMID
rxn01452: (S)-3-Hydroxybutanoyl-CoA:NADP+ oxidoreductase | NADP + (S)-3-Hydroxybutyryl-CoA <=> NADPH + H+ + Acetoacetyl-CoA | cytosol | 1.1.1.157 | paaH [PA14_17860] or paaH [PA14_43460] | -
rxn00290: OCOAT1 | Succinyl-CoA + Acetoacetate <=> Succinate + Acetoacetyl-CoA | cytosol | 2.8.3.5 | scoA [PA14_38660] | -
rxn00288: Succinate:(acceptor) oxidoreductase | FAD + Succinate => Fumarate + FADH2 | cytosol | 1.3.5.1, 1.3.99.1 | sdhC [PA14_44060] and sdhD [PA14_44050] and sdhA [PA14_44030] and sdhB [PA14_44020] | -
rxn00992: (R)-3-Hydroxybutanoate:NAD+ oxidoreductase | NAD + (R)-3-Hydroxybutanoate <=> NADH + H+ + Acetoacetate | cytosol | 1.1.1.30 | bdhA [PA14_38590] | -
rxn00988: acetoacetyl-CoAsynthetase | ATP + CoA + H+ + Acetoacetate => PPi + AMP + Acetoacetyl-CoA | cytosol | 6.2.1.16 | acsA [PA14_38690] | -
rxn00991: HMGL | HMG-CoA <=> Acetyl-CoA + Acetoacetate | cytosol | 4.1.3.4 | gnyL [PA14_38490] | -
rxn02112: (R,R)-butanediol dehydrogenase | NAD + BDOH <=> NADH + H+ + ACTN | cytosol | 1.1.1.4 | adh [PA14_10230] | -
rxn01686: 2,3-butanediol dehydrogenase | NAD + (S,S)-2,3-Butanediol <=> NADH + H+ + ACTN | cytosol | 1.1.1.76 | adh [PA14_10230] | -
rxn02632: 2,3-butanediol dehydrogenase | NAD + (S,S)-2,3-Butanediol <=> NADH + H+ + (S)-Acetoin | cytosol | - | adh [PA14_10230] | -
rxn13888: poly(3-hydroxyalkanoic acid) synthase | 2 (S)-Hydroxydecanoyl-CoA <=> CoA + beta-hydroxydecanoyl-beta-hydroxydecanoyl-S-CoA | cytosol | 2.3.1.- | phaC1 [PA14_66820] or phaC2 [PA14_66840] | -
rxn01204: 4-aminobutyrate transaminase | 2-Oxoglutarate + GABA <=> L-Glutamate + 4-Oxobutanoate | cytosol | 2.6.1.19 | gabT [PA14_03450] | -
rxn00509: Succinate-semialdehyde dehydrogenase (NADP) | H2O + NADP + 4-Oxobutanoate => NADPH + Succinate + 2 H+ | cytosol | 1.2.1.16, 1.2.1.79 | gabD [PA14_03430] | -
rxn00508: Succinate-semialdehyde dehydrogenase (NAD) | H2O + NAD + 4-Oxobutanoate => NADH + Succinate + 2 H+ | cytosol | 1.2.1.16, 1.2.1.24 | aruD [PA14_52670] | -
rxn02167: 3-hydroxyacyl-CoA dehydratase (3-hydroxybutanoyl-CoA) | (S)-3-Hydroxybutyryl-CoA <=> H2O + Crotonyl-CoA | cytosol | 4.2.1.17, 4.2.1.55 | PA14_41950 or PA14_68530 | -
rxn00868: Acyl-CoA dehydrogenase (butanoyl-CoA) | NADH + H+ + Crotonyl-CoA => NAD + Butyryl-CoA | cytosol | 1.3.1.44, 1.3.99.2 | - | -

Genes: sdhC, sdhD, sdhA, sdhB, gabD, paaH, aruD, bdhA, adh, phaC1, phaC2, gabT, PA14_41950, PA14_68530, acsA, scoA, gnyL